Reactions with no subsystem in an organism or community that the file does not name (part 75 of 453)
Subsystem of ATLASmodel_new (apachecolab/GEM-Generation-Pipeline), a genome-scale metabolic model of an organism or community that the file does not name. It holds 133845 reactions.

16062. R16521
   NADH|DPNH|Reducednicotinamide adenine dinucleotide| + Oxygen + H+ + Acetaldehyde <=> H2O + NAD+|NAD|Nicotinamideadenine dinucleotide|DPN|Diphosphopyridinenucleotide|Nadide| + Acetate

16063. R11302
   NADH|DPNH|Reducednicotinamide adenine dinucleotide| + Oxygen + H+ + Pheneturide <=> H2O + NAD+|NAD|Nicotinamideadenine dinucleotide|DPN|Diphosphopyridinenucleotide|Nadide| + Acetaldehyde + Phenacemide

16064. R11312
   NADH|DPNH|Reducednicotinamide adenine dinucleotide| + Oxygen + H+ + Bufotenidine <=> H2O + NAD+|NAD|Nicotinamideadenine dinucleotide|DPN|Diphosphopyridinenucleotide|Nadide| + Formaldehyde + Bufotenine

16065. R11313
   NADH|DPNH|Reducednicotinamide adenine dinucleotide| + Oxygen + H+ + Bufotenidine <=> H2O + NAD+|NAD|Nicotinamideadenine dinucleotide|DPN|Diphosphopyridinenucleotide|Nadide| + Trimethylamine + 5-Hydroxyindoleacetaldehyde

16066. R11314
   NADH|DPNH|Reducednicotinamide adenine dinucleotide| + Oxygen + H+ + (S)-F-Willardiine <=> H2O + NAD+|NAD|Nicotinamideadenine dinucleotide|DPN|Diphosphopyridinenucleotide|Nadide| + 5-FU + 2-Aminomalonate semialdehyde

16067. R11318
   NADH|DPNH|Reducednicotinamide adenine dinucleotide| + Oxygen + H+ + 17-Methyl-6Z-octadecenoic acid <=> H2O + NAD+|NAD|Nicotinamideadenine dinucleotide|DPN|Diphosphopyridinenucleotide|Nadide| + Formaldehyde + (6Z)-Octadecenoic acid

16068. R11321
   NADH|DPNH|Reducednicotinamide adenine dinucleotide| + Oxygen + H+ + cis-2-Carboxycyclohexyl-acetic acid <=> H2O + NAD+|NAD|Nicotinamideadenine dinucleotide|DPN|Diphosphopyridinenucleotide|Nadide| + Glyoxylate + Cyclohexane-1-carboxylate

16069. R11322
   NADH|DPNH|Reducednicotinamide adenine dinucleotide| + Oxygen + H+ + 2-Naphtylmethylsuccinic acid <=> H2O + NAD+|NAD|Nicotinamideadenine dinucleotide|DPN|Diphosphopyridinenucleotide|Nadide| + Succinate + 2-Naphthaldehyde

16070. R18355
   2 NADPH + Oxygen + H+ + 2-Naphthaldehyde <=> H2O + 2 NADP+|NADP|Nicotinamideadenine dinucleotide phosphate|beta-Nicotinamideadenine dinucleotide phosphate|TPN|Triphosphopyridinenucleotide| + Formaldehyde + 2-Naphthol

16071. R1483
   NADPH + H+ + 7alpha,26-Dihydroxy-4-cholesten-3-one <=> NADP+|NADP|Nicotinamideadenine dinucleotide phosphate|beta-Nicotinamideadenine dinucleotide phosphate|TPN|Triphosphopyridinenucleotide| + 7alpha,27-Dihydroxycholesterol

16072. R20137
   Oxygen + 2 H+ + Cholest-5-ene-3beta,26-diol <=> H2O + 7alpha,27-Dihydroxycholesterol

16073. R21363
   Oxygen + 2 H+ + 7alpha-Hydroxycholesterol <=> H2O + 7alpha,27-Dihydroxycholesterol

16074. R22075
   NADH|DPNH|Reducednicotinamide adenine dinucleotide| + H+ + 7alpha,27-Dihydroxycholesterol <=> H2O + NAD+|NAD|Nicotinamideadenine dinucleotide|DPN|Diphosphopyridinenucleotide|Nadide| + 7alpha-Hydroxycholesterol

16075. R132403
   7alpha-Hydroxycholesterol <=> H2O + 7-Dehydrocholesterol

16076. R18452
   2 NADPH + Oxygen + H+ + Cholesta-5,7-dien-3beta-ol benzoate <=> H2O + 2 NADP+|NADP|Nicotinamideadenine dinucleotide phosphate|beta-Nicotinamideadenine dinucleotide phosphate|TPN|Triphosphopyridinenucleotide| + Benzoate + 7-Dehydrocholesterol

16077. R27809
   CoA|CoenzymeA|CoA-SH| + Cholesta-5,7-dien-3beta-ol benzoate <=> S-Benzoate coenzyme A + 7-Dehydrocholesterol

16078. R29422
   Methanol + Cholesta-5,7-dien-3beta-ol benzoate <=> 7-Dehydrocholesterol + Methyl benzoate

16079. R32945
   Benzyl alcohol + Cholesta-5,7-dien-3beta-ol benzoate <=> 7-Dehydrocholesterol + Benzyl benzoate

16080. R14634
   NADPH + Oxygen + H+ + Benzyl benzoate <=> H2O + NADP+|NADP|Nicotinamideadenine dinucleotide phosphate|beta-Nicotinamideadenine dinucleotide phosphate|TPN|Triphosphopyridinenucleotide| + Benzylparaben

16081. R15678
   NADH|DPNH|Reducednicotinamide adenine dinucleotide| + Oxygen + H+ + Benzyl benzoate <=> H2O + NAD+|NAD|Nicotinamideadenine dinucleotide|DPN|Diphosphopyridinenucleotide|Nadide| + Benzylparaben

16082. R18403
   2 NADPH + Oxygen + H+ + Benzylparaben <=> H2O + 2 NADP+|NADP|Nicotinamideadenine dinucleotide phosphate|beta-Nicotinamideadenine dinucleotide phosphate|TPN|Triphosphopyridinenucleotide| + 4-Hydroxybenzoate + Benzyl alcohol

16083. R10791
   2 H2O + Thyroglobulin dehydroalanine + 4-Hydroxyphenyl-4-hydroxybenzoate <=> Hydrogen peroxide|H2O2|Oxydol| + 4-Hydroxybenzoate + Protein tyrosine

16084. R10852
   2 H2O + Dehydroalanine + 4-Hydroxyphenyl-4-hydroxybenzoate <=> Hydrogen peroxide|H2O2|Oxydol| + L-Tyrosine + 4-Hydroxybenzoate

16085. R11877
   Oxygen + 4-Hydroxyphenylglyoxylate + Sulfoacetate <=> CO2 + Glyoxylate + Sulfite + 4-Hydroxybenzoate

16086. R11943
   Oxygen + 4-Hydroxyphenylglyoxylate + Alkanesulfonate <=> CO2 + Aldehyde + Sulfite + 4-Hydroxybenzoate

16087. R12009
   Oxygen + 4-Hydroxyphenylglyoxylate + L-Homocysteic acid <=> CO2 + Sulfite + 4-Hydroxybenzoate + L-Aspartate 4-semialdehyde

16088. R12075
   Oxygen + 4-Hydroxyphenylglyoxylate + (R)-2,3-Dihydroxypropane-1-sulfonate <=> CO2 + Sulfite + 4-Hydroxybenzoate + D-Glyceraldehyde

16089. R12141
   Oxygen + 4-Hydroxyphenylglyoxylate + Sulfoquinovose <=> CO2 + Sulfite + 4-Hydroxybenzoate + D-galacto-Hexodialdose

16090. R12207
   Oxygen + Taurine + 4-Hydroxyphenylglyoxylate <=> CO2 + Sulfite + 4-Hydroxybenzoate + Aminoacetaldehyde

16091. R12273
   Oxygen + L-Cysteate + 4-Hydroxyphenylglyoxylate <=> CO2 + Sulfite + 4-Hydroxybenzoate + 2-Aminomalonate semialdehyde

16092. R12405
   Oxygen + 3-Aminopropanesulfonate + 4-Hydroxyphenylglyoxylate <=> CO2 + Sulfite + 4-Hydroxybenzoate + 3-Aminopropanal

16093. R12471
   Oxygen + 4-Hydroxyphenylglyoxylate + 2-Hydroxyethanesulfonate <=> CO2 + Sulfite + 4-Hydroxybenzoate + Glycolaldehyde

16094. R14097
   NADPH + Oxygen + H+ + 4-Hydroxybenzaldehyde <=> H2O + NADP+|NADP|Nicotinamideadenine dinucleotide phosphate|beta-Nicotinamideadenine dinucleotide phosphate|TPN|Triphosphopyridinenucleotide| + 4-Hydroxybenzoate

16095. R16400
   NADH|DPNH|Reducednicotinamide adenine dinucleotide| + Oxygen + H+ + Benzoate <=> H2O + NAD+|NAD|Nicotinamideadenine dinucleotide|DPN|Diphosphopyridinenucleotide|Nadide| + 4-Hydroxybenzoate

16096. R16649
   NADH|DPNH|Reducednicotinamide adenine dinucleotide| + Oxygen + H+ + 4-Hydroxybenzaldehyde <=> H2O + NAD+|NAD|Nicotinamideadenine dinucleotide|DPN|Diphosphopyridinenucleotide|Nadide| + 4-Hydroxybenzoate

16097. R17145
   NADPH + Oxygen + H+ + 4-Hydroxyphenylglyoxylate <=> H2O + NADP+|NADP|Nicotinamideadenine dinucleotide phosphate|beta-Nicotinamideadenine dinucleotide phosphate|TPN|Triphosphopyridinenucleotide| + CO2 + 4-Hydroxybenzoate

16098. R17163
   NADPH + Oxygen + H+ + Terephthalate <=> H2O + NADP+|NADP|Nicotinamideadenine dinucleotide phosphate|beta-Nicotinamideadenine dinucleotide phosphate|TPN|Triphosphopyridinenucleotide| + CO2 + 4-Hydroxybenzoate

16099. R17171
   NADH|DPNH|Reducednicotinamide adenine dinucleotide| + Oxygen + H+ + Terephthalate <=> H2O + NAD+|NAD|Nicotinamideadenine dinucleotide|DPN|Diphosphopyridinenucleotide|Nadide| + CO2 + 4-Hydroxybenzoate

16100. R17279
   NADH|DPNH|Reducednicotinamide adenine dinucleotide| + Oxygen + H+ + 4-Hydroxyphenylglyoxylate <=> H2O + NAD+|NAD|Nicotinamideadenine dinucleotide|DPN|Diphosphopyridinenucleotide|Nadide| + CO2 + 4-Hydroxybenzoate

16101. R17940
   2 NADPH + Oxygen + H+ + Agnuside <=> H2O + 2 NADP+|NADP|Nicotinamideadenine dinucleotide phosphate|beta-Nicotinamideadenine dinucleotide phosphate|TPN|Triphosphopyridinenucleotide| + 4-Hydroxybenzoate + Aucubin

16102. R17942
   2 NADPH + Oxygen + H+ + Catalposide <=> H2O + 2 NADP+|NADP|Nicotinamideadenine dinucleotide phosphate|beta-Nicotinamideadenine dinucleotide phosphate|TPN|Triphosphopyridinenucleotide| + 4-Hydroxybenzoate + Catalpol

16103. R18378
   2 NADPH + Oxygen + H+ + 4'-Hydroxychalcone <=> H2O + 2 NADP+|NADP|Nicotinamideadenine dinucleotide phosphate|beta-Nicotinamideadenine dinucleotide phosphate|TPN|Triphosphopyridinenucleotide| + 4-Hydroxybenzoate + Styrene

16104. R18459
   2 NADPH + Oxygen + H+ + 2-Ethylhexyl-4-hydroxybenzoate <=> H2O + 2 NADP+|NADP|Nicotinamideadenine dinucleotide phosphate|beta-Nicotinamideadenine dinucleotide phosphate|TPN|Triphosphopyridinenucleotide| + 4-Hydroxybenzoate + 2-Ethylhexan-1-ol

16105. R18756
   2 NADPH + Oxygen + H+ + 4-Hydroxyphenyl-4-hydroxybenzoate <=> H2O + 2 NADP+|NADP|Nicotinamideadenine dinucleotide phosphate|beta-Nicotinamideadenine dinucleotide phosphate|TPN|Triphosphopyridinenucleotide| + 4-Hydroxybenzoate + Hydroquinone

16106. R18781
   2 NADPH + Oxygen + H+ + 4-Nitrobenzoic acid <=> H2O + 2 NADP+|NADP|Nicotinamideadenine dinucleotide phosphate|beta-Nicotinamideadenine dinucleotide phosphate|TPN|Triphosphopyridinenucleotide| + Nitrite + 4-Hydroxybenzoate

16107. R18881
   2 NADPH + Oxygen + H+ + Isobutylparaben <=> H2O + 2 NADP+|NADP|Nicotinamideadenine dinucleotide phosphate|beta-Nicotinamideadenine dinucleotide phosphate|TPN|Triphosphopyridinenucleotide| + 4-Hydroxybenzoate + Isobutyl alcohol

16108. R24005
   S-Adenosyl-L-methionine|S-Adenosylmethionine|AdoMet|SAM| + Propane-1-ol <=> S-Adenosyl-L-homocysteine|S-Adenosylhomocysteine| + H+ + Isobutyl alcohol

16109. R24227
   S-Adenosyl-L-methionine|S-Adenosylmethionine|AdoMet|SAM| + Propane-1-ol <=> S-Adenosyl-L-homocysteine|S-Adenosylhomocysteine| + Isobutyl alcohol

16110. R27917
   CoA|CoenzymeA|CoA-SH| + Isobutylparaben <=> 4-Hydroxybenzoyl-CoA + Isobutyl alcohol

16111. R29615
   Methanol + Nisoldipine <=> Nifedipine + Isobutyl alcohol

16112. R32658
   Hydroquinone + Isobutylparaben <=> Isobutyl alcohol + 4-Hydroxyphenyl-4-hydroxybenzoate

16113. R32981
   Benzyl alcohol + Isobutylparaben <=> Benzylparaben + Isobutyl alcohol

16114. R18404
   2 NADPH + Oxygen + H+ + Benzylparaben <=> H2O + 2 NADP+|NADP|Nicotinamideadenine dinucleotide phosphate|beta-Nicotinamideadenine dinucleotide phosphate|TPN|Triphosphopyridinenucleotide| + Hydroquinone + Benzylformate

16115. R91757
   Benzyl alcohol + Cefamandole nafate <=> Benzylformate + Cefamandole

16116. R91764
   Benzyl alcohol + Isoamyl formate <=> Benzylformate + 3-Methylbutanol

16117. R91765
   Benzyl alcohol + Citronellyl formate <=> Benzylformate + beta-Citronellol

16118. R126951
   H2O + Benzylformate <=> Formate + Benzyl alcohol

16119. R14464
   NADPH + Oxygen + H+ + Toluene <=> H2O + NADP+|NADP|Nicotinamideadenine dinucleotide phosphate|beta-Nicotinamideadenine dinucleotide phosphate|TPN|Triphosphopyridinenucleotide| + Benzyl alcohol

16120. R16624
   NADH|DPNH|Reducednicotinamide adenine dinucleotide| + Oxygen + H+ + Benzyl alcohol <=> H2O + NAD+|NAD|Nicotinamideadenine dinucleotide|DPN|Diphosphopyridinenucleotide|Nadide| + 3-Hydroxybenzyl alcohol

16121. R14616
   NADPH + Oxygen + H+ + 3-Hydroxybenzyl alcohol <=> H2O + NADP+|NADP|Nicotinamideadenine dinucleotide phosphate|beta-Nicotinamideadenine dinucleotide phosphate|TPN|Triphosphopyridinenucleotide| + Gentisyl alcohol

16122. R1505
   NADPH + H+ + Rifamycin W-hemiacetal <=> NADP+|NADP|Nicotinamideadenine dinucleotide phosphate|beta-Nicotinamideadenine dinucleotide phosphate|TPN|Triphosphopyridinenucleotide| + Rifamycin W

16123. R1514
   NADPH + H+ + Mevaldate <=> NADP+|NADP|Nicotinamideadenine dinucleotide phosphate|beta-Nicotinamideadenine dinucleotide phosphate|TPN|Triphosphopyridinenucleotide| + (R)-Mevalonate

16124. R11603
   NADH|DPNH|Reducednicotinamide adenine dinucleotide| + Oxygen + H+ + (R)-Mevalonate <=> H2O + NAD+|NAD|Nicotinamideadenine dinucleotide|DPN|Diphosphopyridinenucleotide|Nadide| + Glyoxylate + 1,3-Butanediol

16125. R12852
   NADPH + Oxygen + H+ + 1-Butanol <=> H2O + NADP+|NADP|Nicotinamideadenine dinucleotide phosphate|beta-Nicotinamideadenine dinucleotide phosphate|TPN|Triphosphopyridinenucleotide| + 1,3-Butanediol

16126. R16474
   NADH|DPNH|Reducednicotinamide adenine dinucleotide| + Oxygen + H+ + 1-Butanol <=> H2O + NAD+|NAD|Nicotinamideadenine dinucleotide|DPN|Diphosphopyridinenucleotide|Nadide| + 1,3-Butanediol

16127. R20599
   Oxygen + 2 H+ + 1-Butanol <=> H2O + 1,3-Butanediol

16128. R23793
   S-Adenosyl-L-methionine|S-Adenosylmethionine|AdoMet|SAM| + Propane-1,3-diol <=> S-Adenosyl-L-homocysteine|S-Adenosylhomocysteine| + H+ + 1,3-Butanediol

16129. R25661
   S-Adenosyl-L-methionine|S-Adenosylmethionine|AdoMet|SAM| + Propane-1,3-diol <=> S-Adenosyl-L-homocysteine|S-Adenosylhomocysteine| + 1,3-Butanediol

16130. R23150
   S-Adenosyl-L-methionine|S-Adenosylmethionine|AdoMet|SAM| + 3,4-Dihydroxybenzaldehyde <=> S-Adenosyl-L-homocysteine|S-Adenosylhomocysteine| + H+ + 4-Hydroxy-3-methoxy-benzaldehyde

16131. R23151
   S-Adenosyl-L-methionine|S-Adenosylmethionine|AdoMet|SAM| + 3,4-Dihydroxybenzaldehyde <=> S-Adenosyl-L-homocysteine|S-Adenosylhomocysteine| + H+ + 3',4'-Dihydroxyacetophenone

16132. R23152
   S-Adenosyl-L-methionine|S-Adenosylmethionine|AdoMet|SAM| + Norbelladine <=> S-Adenosyl-L-homocysteine|S-Adenosylhomocysteine| + H+ + 4'-O-Methylnorbelladine

16133. R25044
   S-Adenosyl-L-homocysteine|S-Adenosylhomocysteine| + 4'-O-Methylnorbelladine <=> S-Adenosyl-L-methionine|S-Adenosylmethionine|AdoMet|SAM| + Norbelladine

16134. R26194
   5,6,7,8-Tetrahydromethanopterin|H4MPT|Tetrahydromethanopterin| + 4'-O-Methylnorbelladine <=> 5-Methyl-5,6,7,8-tetrahydromethanopterin|5-Methyltetrahydromethanopterin|5-Methyl-H4MPT| + Norbelladine

16135. R25891
   5,6,7,8-Tetrahydromethanopterin|H4MPT|Tetrahydromethanopterin| + p,p'-Methoxychlor olefin <=> 5-Methyl-5,6,7,8-tetrahydromethanopterin|5-Methyltetrahydromethanopterin|5-Methyl-H4MPT| + 4-[2,2-Dichloro-1-(4-methoxyphenyl)ethenyl]phenol

16136. R133329
   1,1,1-Trichloro-2-(4-hydroxyphenyl)-2-(4-methoxyphenyl)ethane <=> Cl- + 4-[2,2-Dichloro-1-(4-methoxyphenyl)ethenyl]phenol

16137. R17697
   NADPH + Oxygen + H+ + 2-Chlorophenol <=> NADP+|NADP|Nicotinamideadenine dinucleotide phosphate|beta-Nicotinamideadenine dinucleotide phosphate|TPN|Triphosphopyridinenucleotide| + Cl- + 1,2,3-Trihydroxybenzene

16138. R1522
   NADPH + H+ + Sedoheptulose <=> NADP+|NADP|Nicotinamideadenine dinucleotide phosphate|beta-Nicotinamideadenine dinucleotide phosphate|TPN|Triphosphopyridinenucleotide| + Perseitol

16139. R1566
   NADP+|NADP|Nicotinamideadenine dinucleotide phosphate|beta-Nicotinamideadenine dinucleotide phosphate|TPN|Triphosphopyridinenucleotide| + Ecgonine <=> NADPH + CO2 + H+ + Tropinone

16140. R1574
   NADP+|NADP|Nicotinamideadenine dinucleotide phosphate|beta-Nicotinamideadenine dinucleotide phosphate|TPN|Triphosphopyridinenucleotide| + Corynomycolic acid <=> NADPH + CO2 + H+ + Hentriacontan-16-one

16141. R40806
   Palmitoyl-CoA + Hexadecanoic acid <=> CoA|CoenzymeA|CoA-SH| + CO2 + Hentriacontan-16-one

16142. R27740
   CoA|CoenzymeA|CoA-SH| + Acetoacetyl-[acp] <=> Acetyl-CoA|Acetylcoenzyme A| + Acetyl-[acyl-carrier protein]

16143. R27759
   CoA|CoenzymeA|CoA-SH| + 3-Oxopropionyl-CoA <=> Acetyl-CoA|Acetylcoenzyme A| + Formyl-CoA

16144. R27798
   CoA|CoenzymeA|CoA-SH| + 16-Dehydropregnenolone acetate <=> Acetyl-CoA|Acetylcoenzyme A| + 16,17-Didehydropregnenolone

16145. R27801
   CoA|CoenzymeA|CoA-SH| + Deoxycorticosterone acetate <=> Acetyl-CoA|Acetylcoenzyme A| + 11-Deoxycorticosterone

16146. R27802
   CoA|CoenzymeA|CoA-SH| + Acetyleugenol <=> Acetyl-CoA|Acetylcoenzyme A| + Eugenol

16147. R27807
   CoA|CoenzymeA|CoA-SH| + Pregnenolone acetate <=> Acetyl-CoA|Acetylcoenzyme A| + Pregnenolone

16148. R16744
   NADH|DPNH|Reducednicotinamide adenine dinucleotide| + Oxygen + H+ + Pregnenolone <=> H2O + NAD+|NAD|Nicotinamideadenine dinucleotide|DPN|Diphosphopyridinenucleotide|Nadide| + 7alpha-Hydroxypregnenolone

16149. R20486
   Oxygen + 2 H+ + Pregnenolone <=> H2O + 7alpha-Hydroxypregnenolone

16150. R11333
   NADH|DPNH|Reducednicotinamide adenine dinucleotide| + Oxygen + H+ + 1,1,2-Triphenylpropane <=> H2O + NAD+|NAD|Nicotinamideadenine dinucleotide|DPN|Diphosphopyridinenucleotide|Nadide| + Benzophenone + Ethylbenzene

16151. R11341
   NADH|DPNH|Reducednicotinamide adenine dinucleotide| + Oxygen + H+ + 17alpha-Methylestradiol <=> H2O + NAD+|NAD|Nicotinamideadenine dinucleotide|DPN|Diphosphopyridinenucleotide|Nadide| + Formaldehyde + Estradiol-17beta

16152. R11342
   NADH|DPNH|Reducednicotinamide adenine dinucleotide| + Oxygen + H+ + Ethisterone <=> H2O + NAD+|NAD|Nicotinamideadenine dinucleotide|DPN|Diphosphopyridinenucleotide|Nadide| + Formaldehyde + Norethindrone

16153. R11347
   NADH|DPNH|Reducednicotinamide adenine dinucleotide| + Oxygen + H+ + 2,4,6-Triphenyl-1-hexene <=> H2O + NAD+|NAD|Nicotinamideadenine dinucleotide|DPN|Diphosphopyridinenucleotide|Nadide| + Phenylacetaldehyde + 2,4-Diphenyl-1-butene

16154. R11349
   NADH|DPNH|Reducednicotinamide adenine dinucleotide| + Oxygen + H+ + 6alpha-Methylprogesterone <=> H2O + NAD+|NAD|Nicotinamideadenine dinucleotide|DPN|Diphosphopyridinenucleotide|Nadide| + Formaldehyde + Progesterone

16155. R11353
   NADH|DPNH|Reducednicotinamide adenine dinucleotide| + Oxygen + H+ + Testosterone decanoate <=> H2O + NAD+|NAD|Nicotinamideadenine dinucleotide|DPN|Diphosphopyridinenucleotide|Nadide| + Formaldehyde + Nandrolone decanoate

16156. R11358
   NADH|DPNH|Reducednicotinamide adenine dinucleotide| + Oxygen + H+ + Testosterone phenylpropionate <=> H2O + NAD+|NAD|Nicotinamideadenine dinucleotide|DPN|Diphosphopyridinenucleotide|Nadide| + Formaldehyde + Nandrolone phenpropionate

16157. R11360
   NADH|DPNH|Reducednicotinamide adenine dinucleotide| + Oxygen + H+ + Nitrilotriacetic acid <=> H2O + NAD+|NAD|Nicotinamideadenine dinucleotide|DPN|Diphosphopyridinenucleotide|Nadide| + Glyoxylate + Iminodiacetate

16158. R9150
   H2O + Oxygen + Nitrilotriacetic acid <=> Hydrogen peroxide|H2O2|Oxydol| + Glyoxylate + Iminodiacetate

16159. R9902
   Glyoxylate + FADH2 + Iminodiacetate <=> H2O + FAD + Nitrilotriacetic acid

16160. R9966
   Glycine + Glyoxylate + FADH2 <=> H2O + FAD + Iminodiacetate

16161. R23321
   S-Adenosyl-L-methionine|S-Adenosylmethionine|AdoMet|SAM| + Iminodiacetate <=> S-Adenosyl-L-homocysteine|S-Adenosylhomocysteine| + H+ + N-(Carboxymethyl)-D-alanine

16162. R23156
   S-Adenosyl-L-methionine|S-Adenosylmethionine|AdoMet|SAM| + Isoandrocymbine <=> S-Adenosyl-L-homocysteine|S-Adenosylhomocysteine| + H+ + O-Methylandrocymbine

16163. R24774
   S-Adenosyl-L-methionine|S-Adenosylmethionine|AdoMet|SAM| + Androcymbine <=> S-Adenosyl-L-homocysteine|S-Adenosylhomocysteine| + O-Methylandrocymbine

16164. R26077
   5-Methyl-5,6,7,8-tetrahydromethanopterin|5-Methyltetrahydromethanopterin|5-Methyl-H4MPT| + Androcymbine <=> 5,6,7,8-Tetrahydromethanopterin|H4MPT|Tetrahydromethanopterin| + O-Methylandrocymbine

16165. R25893
   5,6,7,8-Tetrahydromethanopterin|H4MPT|Tetrahydromethanopterin| + 4'-Methoxyflavanone <=> 5-Methyl-5,6,7,8-tetrahydromethanopterin|5-Methyltetrahydromethanopterin|5-Methyl-H4MPT| + 4'-Hydroxyflavanone

16166. R16680
   NADH|DPNH|Reducednicotinamide adenine dinucleotide| + Oxygen + H+ + Flavanone <=> H2O + NAD+|NAD|Nicotinamideadenine dinucleotide|DPN|Diphosphopyridinenucleotide|Nadide| + 4'-Hydroxyflavanone

16167. R20993
   Oxygen + Tetrahydrobiopterin + Flavanone <=> 4'-Hydroxyflavanone + 4a-Hydroxytetrahydrobiopterin

16168. R20847
   Oxygen + Tetrahydrobiopterin + 1,3,5-Triphenylcyclohexane <=> 4-(3,5-Diphenylcyclohexyl)phenol + 4a-Hydroxytetrahydrobiopterin

16169. R13660
   NADPH + Oxygen + H+ + 1,3,5-Triphenylcyclohexane <=> H2O + NADP+|NADP|Nicotinamideadenine dinucleotide phosphate|beta-Nicotinamideadenine dinucleotide phosphate|TPN|Triphosphopyridinenucleotide| + 4-(3,5-Diphenylcyclohexyl)phenol

16170. R15843
   NADH|DPNH|Reducednicotinamide adenine dinucleotide| + Oxygen + H+ + 1,3,5-Triphenylcyclohexane <=> H2O + NAD+|NAD|Nicotinamideadenine dinucleotide|DPN|Diphosphopyridinenucleotide|Nadide| + 4-(3,5-Diphenylcyclohexyl)phenol

16171. R11368
   NADH|DPNH|Reducednicotinamide adenine dinucleotide| + Oxygen + H+ + 17beta-Hydroxy-6beta-methylandrost-4-en-3-one <=> H2O + NAD+|NAD|Nicotinamideadenine dinucleotide|DPN|Diphosphopyridinenucleotide|Nadide| + Formaldehyde + Testosterone

16172. R11369
   NADH|DPNH|Reducednicotinamide adenine dinucleotide| + Oxygen + H+ + 7alpha,17beta-Dihydroxy-17alpha-methylandrost-4-en-3-one <=> H2O + NAD+|NAD|Nicotinamideadenine dinucleotide|DPN|Diphosphopyridinenucleotide|Nadide| + Formaldehyde + 7alpha-Hydroxytestosterone

16173. R11381
   NADH|DPNH|Reducednicotinamide adenine dinucleotide| + Oxygen + H+ + 11alpha-Hydroxy-12alpha-methyl-pregn-4-ene-3,20-dione <=> H2O + NAD+|NAD|Nicotinamideadenine dinucleotide|DPN|Diphosphopyridinenucleotide|Nadide| + Formaldehyde + 11alpha-Hydroxyprogesterone

16174. R14242
   NADPH + Oxygen + H+ + Progesterone <=> H2O + NADP+|NADP|Nicotinamideadenine dinucleotide phosphate|beta-Nicotinamideadenine dinucleotide phosphate|TPN|Triphosphopyridinenucleotide| + 11alpha-Hydroxyprogesterone

16175. R14715
   H2O + NADP+|NADP|Nicotinamideadenine dinucleotide phosphate|beta-Nicotinamideadenine dinucleotide phosphate|TPN|Triphosphopyridinenucleotide| + 11alpha,15alpha-Dihydroxypregn-4-ene-3,20-dione <=> NADPH + Oxygen + H+ + 11alpha-Hydroxyprogesterone

16176. R14720
   H2O + NADP+|NADP|Nicotinamideadenine dinucleotide phosphate|beta-Nicotinamideadenine dinucleotide phosphate|TPN|Triphosphopyridinenucleotide| + 6beta,11alpha-Dihydroxyprogesterone <=> NADPH + Oxygen + H+ + 11alpha-Hydroxyprogesterone

16177. R14803
   H2O + NADP+|NADP|Nicotinamideadenine dinucleotide phosphate|beta-Nicotinamideadenine dinucleotide phosphate|TPN|Triphosphopyridinenucleotide| + Corticosterone <=> NADPH + Oxygen + H+ + 11alpha-Hydroxyprogesterone

16178. R14844
   H2O + NADP+|NADP|Nicotinamideadenine dinucleotide phosphate|beta-Nicotinamideadenine dinucleotide phosphate|TPN|Triphosphopyridinenucleotide| + 21-Deoxycortisol <=> NADPH + Oxygen + H+ + 11alpha-Hydroxyprogesterone

16179. R16482
   NADH|DPNH|Reducednicotinamide adenine dinucleotide| + Oxygen + H+ + Progesterone <=> H2O + NAD+|NAD|Nicotinamideadenine dinucleotide|DPN|Diphosphopyridinenucleotide|Nadide| + 11alpha-Hydroxyprogesterone

16180. R16850
   H2O + NAD+|NAD|Nicotinamideadenine dinucleotide|DPN|Diphosphopyridinenucleotide|Nadide| + 11alpha,15alpha-Dihydroxypregn-4-ene-3,20-dione <=> NADH|DPNH|Reducednicotinamide adenine dinucleotide| + Oxygen + H+ + 11alpha-Hydroxyprogesterone

16181. R16854
   H2O + NAD+|NAD|Nicotinamideadenine dinucleotide|DPN|Diphosphopyridinenucleotide|Nadide| + 6beta,11alpha-Dihydroxyprogesterone <=> NADH|DPNH|Reducednicotinamide adenine dinucleotide| + Oxygen + H+ + 11alpha-Hydroxyprogesterone

16182. R16934
   H2O + NAD+|NAD|Nicotinamideadenine dinucleotide|DPN|Diphosphopyridinenucleotide|Nadide| + Corticosterone <=> NADH|DPNH|Reducednicotinamide adenine dinucleotide| + Oxygen + H+ + 11alpha-Hydroxyprogesterone

16183. R16987
   H2O + NAD+|NAD|Nicotinamideadenine dinucleotide|DPN|Diphosphopyridinenucleotide|Nadide| + 21-Deoxycortisol <=> NADH|DPNH|Reducednicotinamide adenine dinucleotide| + Oxygen + H+ + 11alpha-Hydroxyprogesterone

16184. R20325
   Oxygen + 2 H+ + 11alpha-Hydroxyprogesterone <=> H2O + 11alpha,15alpha-Dihydroxypregn-4-ene-3,20-dione

16185. R13646
   NADPH + Oxygen + H+ + 15alpha-Hydroxyprogesterone <=> H2O + NADP+|NADP|Nicotinamideadenine dinucleotide phosphate|beta-Nicotinamideadenine dinucleotide phosphate|TPN|Triphosphopyridinenucleotide| + 11alpha,15alpha-Dihydroxypregn-4-ene-3,20-dione

16186. R15836
   NADH|DPNH|Reducednicotinamide adenine dinucleotide| + Oxygen + H+ + 15alpha-Hydroxyprogesterone <=> H2O + NAD+|NAD|Nicotinamideadenine dinucleotide|DPN|Diphosphopyridinenucleotide|Nadide| + 11alpha,15alpha-Dihydroxypregn-4-ene-3,20-dione

16187. R20123
   Oxygen + 2 H+ + 15alpha-Hydroxyprogesterone <=> H2O + 11alpha,15alpha-Dihydroxypregn-4-ene-3,20-dione

16188. R11391
   NADH|DPNH|Reducednicotinamide adenine dinucleotide| + Oxygen + H+ + 17beta-Methylestra-1,3,5(10)-trien-3-ol <=> H2O + NAD+|NAD|Nicotinamideadenine dinucleotide|DPN|Diphosphopyridinenucleotide|Nadide| + Formaldehyde + Phenolic steroid

16189. R14582
   NADPH + Oxygen + H+ + Phenolic steroid <=> H2O + NADP+|NADP|Nicotinamideadenine dinucleotide phosphate|beta-Nicotinamideadenine dinucleotide phosphate|TPN|Triphosphopyridinenucleotide| + Estradiol-17beta

16190. R1593
   NADP+|NADP|Nicotinamideadenine dinucleotide phosphate|beta-Nicotinamideadenine dinucleotide phosphate|TPN|Triphosphopyridinenucleotide| + 5-Dehydro-4-deoxy-D-glucarate <=> NADPH + CO2 + H+ + 5-Hydroxy-2,4-dioxopentanoate

16191. R10583
   Hydrogen peroxide|H2O2|Oxydol| + 2-Dehydro-3-deoxy-L-arabinonate <=> 2 H2O + 5-Hydroxy-2,4-dioxopentanoate

16192. R14165
   NADPH + Oxygen + H+ + Acetylpyruvate <=> H2O + NADP+|NADP|Nicotinamideadenine dinucleotide phosphate|beta-Nicotinamideadenine dinucleotide phosphate|TPN|Triphosphopyridinenucleotide| + 5-Hydroxy-2,4-dioxopentanoate

16193. R16545
   NADH|DPNH|Reducednicotinamide adenine dinucleotide| + Oxygen + H+ + Acetylpyruvate <=> H2O + NAD+|NAD|Nicotinamideadenine dinucleotide|DPN|Diphosphopyridinenucleotide|Nadide| + 5-Hydroxy-2,4-dioxopentanoate

16194. R11393
   NADH|DPNH|Reducednicotinamide adenine dinucleotide| + Oxygen + H+ + 2alpha-Methyl-5alpha-androstane-3,17-dione <=> H2O + NAD+|NAD|Nicotinamideadenine dinucleotide|DPN|Diphosphopyridinenucleotide|Nadide| + Formaldehyde + 5alpha-Androstane-3,17-dione

16195. R11401
   NADH|DPNH|Reducednicotinamide adenine dinucleotide| + Oxygen + H+ + 17beta-Hydroxy-6alpha,17-dimethylandrost-4-en-3-one <=> H2O + NAD+|NAD|Nicotinamideadenine dinucleotide|DPN|Diphosphopyridinenucleotide|Nadide| + Formaldehyde + 17beta-Hydroxy-6beta-methylandrost-4-en-3-one

16196. R23582
   S-Adenosyl-L-methionine|S-Adenosylmethionine|AdoMet|SAM| + Testosterone <=> S-Adenosyl-L-homocysteine|S-Adenosylhomocysteine| + H+ + 17beta-Hydroxy-6beta-methylandrost-4-en-3-one

16197. R24289
   S-Adenosyl-L-methionine|S-Adenosylmethionine|AdoMet|SAM| + Testosterone <=> S-Adenosyl-L-homocysteine|S-Adenosylhomocysteine| + 17beta-Hydroxy-6beta-methylandrost-4-en-3-one

16198. R24308
   S-Adenosyl-L-methionine|S-Adenosylmethionine|AdoMet|SAM| + 17beta-Hydroxy-6beta-methylandrost-4-en-3-one <=> S-Adenosyl-L-homocysteine|S-Adenosylhomocysteine| + 17beta-Hydroxy-6alpha,17-dimethylandrost-4-en-3-one

16199. R24110
   S-Adenosyl-L-methionine|S-Adenosylmethionine|AdoMet|SAM| + Methyltestosterone <=> S-Adenosyl-L-homocysteine|S-Adenosylhomocysteine| + H+ + 17beta-Hydroxy-6alpha,17-dimethylandrost-4-en-3-one

16200. R24307
   S-Adenosyl-L-methionine|S-Adenosylmethionine|AdoMet|SAM| + Methyltestosterone <=> S-Adenosyl-L-homocysteine|S-Adenosylhomocysteine| + 17beta-Hydroxy-6alpha,17-dimethylandrost-4-en-3-one

16201. R23157
   S-Adenosyl-L-methionine|S-Adenosylmethionine|AdoMet|SAM| + Deacetylcolchicine <=> S-Adenosyl-L-homocysteine|S-Adenosylhomocysteine| + H+ + Demecolcine

16202. R23158
   S-Adenosyl-L-methionine|S-Adenosylmethionine|AdoMet|SAM| + Floramultine <=> S-Adenosyl-L-homocysteine|S-Adenosylhomocysteine| + H+ + Kreysigine

16203. R26170
   5,6,7,8-Tetrahydromethanopterin|H4MPT|Tetrahydromethanopterin| + Kreysigine <=> 5-Methyl-5,6,7,8-tetrahydromethanopterin|5-Methyltetrahydromethanopterin|5-Methyl-H4MPT| + Floramultine

16204. R25894
   5-Methyl-5,6,7,8-tetrahydromethanopterin|5-Methyltetrahydromethanopterin|5-Methyl-H4MPT| + 2-Mercaptobenzothiazole <=> 5,6,7,8-Tetrahydromethanopterin|H4MPT|Tetrahydromethanopterin| + 2-Methylthiobenzothiazole

16205. R25895
   5-Methyl-5,6,7,8-tetrahydromethanopterin|5-Methyltetrahydromethanopterin|5-Methyl-H4MPT| + 1-Hydroxypyrene <=> 5,6,7,8-Tetrahydromethanopterin|H4MPT|Tetrahydromethanopterin| + 1-Methoxypyrene

16206. R25896
   5,6,7,8-Tetrahydromethanopterin|H4MPT|Tetrahydromethanopterin| + 1-(4-Methoxyphenyl)-2-phenylethane <=> 5-Methyl-5,6,7,8-tetrahydromethanopterin|5-Methyltetrahydromethanopterin|5-Methyl-H4MPT| + 4-Phenethylphenol

16207. R25445
   S-Adenosyl-L-homocysteine|S-Adenosylhomocysteine| + 1-(4-Methoxyphenyl)-2-phenylethane <=> S-Adenosyl-L-methionine|S-Adenosylmethionine|AdoMet|SAM| + 4-Phenethylphenol

16208. R23160
   S-Adenosyl-L-methionine|S-Adenosylmethionine|AdoMet|SAM| + Oscillatoxin A <=> S-Adenosyl-L-homocysteine|S-Adenosylhomocysteine| + H+ + Debromoaplysiatoxin

16209. R23161
   S-Adenosyl-L-methionine|S-Adenosylmethionine|AdoMet|SAM| + Guvacoline <=> S-Adenosyl-L-homocysteine|S-Adenosylhomocysteine| + H+ + Arecoline

16210. R23162
   S-Adenosyl-L-methionine|S-Adenosylmethionine|AdoMet|SAM| + Gambieric acid A <=> S-Adenosyl-L-homocysteine|S-Adenosylhomocysteine| + H+ + Gambieric acid B

16211. R11490
   NADH|DPNH|Reducednicotinamide adenine dinucleotide| + Oxygen + H+ + Gambieric acid B <=> H2O + NAD+|NAD|Nicotinamideadenine dinucleotide|DPN|Diphosphopyridinenucleotide|Nadide| + Formaldehyde + Gambieric acid A

16212. R24352
   S-Adenosyl-L-homocysteine|S-Adenosylhomocysteine| + Gambieric acid B <=> S-Adenosyl-L-methionine|S-Adenosylmethionine|AdoMet|SAM| + Gambieric acid A

16213. R23163
   S-Adenosyl-L-methionine|S-Adenosylmethionine|AdoMet|SAM| + Gambieric acid C <=> S-Adenosyl-L-homocysteine|S-Adenosylhomocysteine| + H+ + Gambieric acid D

16214. R11491
   NADH|DPNH|Reducednicotinamide adenine dinucleotide| + Oxygen + H+ + Gambieric acid D <=> H2O + NAD+|NAD|Nicotinamideadenine dinucleotide|DPN|Diphosphopyridinenucleotide|Nadide| + Formaldehyde + Gambieric acid C

16215. R24353
   S-Adenosyl-L-homocysteine|S-Adenosylhomocysteine| + Gambieric acid D <=> S-Adenosyl-L-methionine|S-Adenosylmethionine|AdoMet|SAM| + Gambieric acid C

16216. R23164
   S-Adenosyl-L-methionine|S-Adenosylmethionine|AdoMet|SAM| + Chavicol <=> S-Adenosyl-L-homocysteine|S-Adenosylhomocysteine| + H+ + Estragole

16217. R23165
   S-Adenosyl-L-methionine|S-Adenosylmethionine|AdoMet|SAM| + Fernenol <=> S-Adenosyl-L-homocysteine|S-Adenosylhomocysteine| + H+ + Arundoin

16218. R25083
   S-Adenosyl-L-homocysteine|S-Adenosylhomocysteine| + Arundoin <=> S-Adenosyl-L-methionine|S-Adenosylmethionine|AdoMet|SAM| + Fernenol

16219. R13078
   NADPH + Oxygen + H+ + Fernene <=> H2O + NADP+|NADP|Nicotinamideadenine dinucleotide phosphate|beta-Nicotinamideadenine dinucleotide phosphate|TPN|Triphosphopyridinenucleotide| + Fernenol

16220. R15219
   NADH|DPNH|Reducednicotinamide adenine dinucleotide| + Oxygen + H+ + Fernene <=> H2O + NAD+|NAD|Nicotinamideadenine dinucleotide|DPN|Diphosphopyridinenucleotide|Nadide| + Fernenol

16221. R19920
   Oxygen + 2 H+ + Fernene <=> H2O + Fernenol

16222. R25947
   5,6,7,8-Tetrahydromethanopterin|H4MPT|Tetrahydromethanopterin| + Arundoin <=> 5-Methyl-5,6,7,8-tetrahydromethanopterin|5-Methyltetrahydromethanopterin|5-Methyl-H4MPT| + Fernenol

16223. R25897
   5,6,7,8-Tetrahydromethanopterin|H4MPT|Tetrahydromethanopterin| + Afrormosin <=> 5-Methyl-5,6,7,8-tetrahydromethanopterin|5-Methyltetrahydromethanopterin|5-Methyl-H4MPT| + Glycitein

16224. R26155
   5,6,7,8-Tetrahydromethanopterin|H4MPT|Tetrahydromethanopterin| + Glycitein <=> 5-Methyl-5,6,7,8-tetrahydromethanopterin|5-Methyltetrahydromethanopterin|5-Methyl-H4MPT| + 4',6,7-Trihydroxyisoflavone

16225. R24968
   S-Adenosyl-L-homocysteine|S-Adenosylhomocysteine| + Texasin <=> S-Adenosyl-L-methionine|S-Adenosylmethionine|AdoMet|SAM| + 4',6,7-Trihydroxyisoflavone

16226. R26498
   5,6,7,8-Tetrahydromethanopterin|H4MPT|Tetrahydromethanopterin| + Texasin <=> 5-Methyl-5,6,7,8-tetrahydromethanopterin|5-Methyltetrahydromethanopterin|5-Methyl-H4MPT| + 4',6,7-Trihydroxyisoflavone

16227. R25898
   5,6,7,8-Tetrahydromethanopterin|H4MPT|Tetrahydromethanopterin| + Diethylstilbestrol dimethyl ether <=> 5-Methyl-5,6,7,8-tetrahydromethanopterin|5-Methyltetrahydromethanopterin|5-Methyl-H4MPT| + Diethylstilbestrol monomethyl ether

16228. R26026
   5,6,7,8-Tetrahydromethanopterin|H4MPT|Tetrahydromethanopterin| + Diethylstilbestrol monomethyl ether <=> 5-Methyl-5,6,7,8-tetrahydromethanopterin|5-Methyltetrahydromethanopterin|5-Methyl-H4MPT| + Diethylstilbestrol

16229. R25899
   5,6,7,8-Tetrahydromethanopterin|H4MPT|Tetrahydromethanopterin| + 2,3-Dihydro-2-(4-methoxyphenyl)-5,6,7-trimethoxy-4H-1-benzopyran-4-one <=> 5-Methyl-5,6,7,8-tetrahydromethanopterin|5-Methyltetrahydromethanopterin|5-Methyl-H4MPT| + 2,3-Dihydro-6-hydroxy-2-(4-methoxyphenyl)-5,7-dimethoxy-4H-1-benzopyran-4-one

16230. R24988
   S-Adenosyl-L-homocysteine|S-Adenosylhomocysteine| + 2,3-Dihydro-2-(4-methoxyphenyl)-5,6,7-trimethoxy-4H-1-benzopyran-4-one <=> S-Adenosyl-L-methionine|S-Adenosylmethionine|AdoMet|SAM| + 2,3-Dihydro-6-hydroxy-2-(4-methoxyphenyl)-5,7-dimethoxy-4H-1-benzopyran-4-one

16231. R132321
   2,3-Dihydro-6-hydroxy-2-(4-methoxyphenyl)-5,7-dimethoxy-4H-1-benzopyran-4-one <=> 3',6'-Dihydroxy-2',4,4'-trimethoxy-chalcone

16232. R23167
   S-Adenosyl-L-methionine|S-Adenosylmethionine|AdoMet|SAM| + Mycalamide A <=> S-Adenosyl-L-homocysteine|S-Adenosylhomocysteine| + H+ + Mycalamide B

16233. R25088
   S-Adenosyl-L-homocysteine|S-Adenosylhomocysteine| + Mycalamide B <=> S-Adenosyl-L-methionine|S-Adenosylmethionine|AdoMet|SAM| + Mycalamide A

16234. R26186
   5,6,7,8-Tetrahydromethanopterin|H4MPT|Tetrahydromethanopterin| + Mycalamide B <=> 5-Methyl-5,6,7,8-tetrahydromethanopterin|5-Methyltetrahydromethanopterin|5-Methyl-H4MPT| + Mycalamide A

16235. R25900
   5,6,7,8-Tetrahydromethanopterin|H4MPT|Tetrahydromethanopterin| + 2,3-Dihydro-2-(4-methoxyphenyl)-5,6,7-trimethoxy-4H-1-benzopyran-4-one <=> 5-Methyl-5,6,7,8-tetrahydromethanopterin|5-Methyltetrahydromethanopterin|5-Methyl-H4MPT| + 2,3-Dihydro-2-(4-hydroxyphenyl)-5,6,7-trimethoxy-4H-1-benzopyran-4-one

16236. R25901
   5,6,7,8-Tetrahydromethanopterin|H4MPT|Tetrahydromethanopterin| + 4',5,6,7-Tetramethoxyflavone <=> 5-Methyl-5,6,7,8-tetrahydromethanopterin|5-Methyltetrahydromethanopterin|5-Methyl-H4MPT| + 2-(4-Hydroxyphenyl)-5,6,7-trimethoxy-4H-1-benzopyran-4-one

16237. R25020
   S-Adenosyl-L-homocysteine|S-Adenosylhomocysteine| + 2-(4-Hydroxyphenyl)-5,6,7-trimethoxy-4H-1-benzopyran-4-one <=> S-Adenosyl-L-methionine|S-Adenosylmethionine|AdoMet|SAM| + 7-Methylcapillarisin

16238. R16058
   NADH|DPNH|Reducednicotinamide adenine dinucleotide| + Oxygen + H+ + 7-Methylcapillarisin <=> H2O + NAD+|NAD|Nicotinamideadenine dinucleotide|DPN|Diphosphopyridinenucleotide|Nadide| + Cirsiliol

16239. R11403
   NADH|DPNH|Reducednicotinamide adenine dinucleotide| + Oxygen + H+ + 2alpha-Methylpregn-4-ene-3,20-dione <=> H2O + NAD+|NAD|Nicotinamideadenine dinucleotide|DPN|Diphosphopyridinenucleotide|Nadide| + Formaldehyde + Progesterone

16240. R11405
   NADH|DPNH|Reducednicotinamide adenine dinucleotide| + Oxygen + H+ + 12alpha-Methylpregna-4,9(11)-diene-3,20-dione <=> H2O + NAD+|NAD|Nicotinamideadenine dinucleotide|DPN|Diphosphopyridinenucleotide|Nadide| + Formaldehyde + Pregna-4,9(11)-diene-3,20-dione

16241. R11415
   NADH|DPNH|Reducednicotinamide adenine dinucleotide| + Oxygen + H+ + 16beta-Methylpregn-4-ene-3,20-dione <=> H2O + NAD+|NAD|Nicotinamideadenine dinucleotide|DPN|Diphosphopyridinenucleotide|Nadide| + Formaldehyde + Progesterone

16242. R11417
   NADH|DPNH|Reducednicotinamide adenine dinucleotide| + Oxygen + H+ + 21-Acetoxy-11beta,17-dihydroxy-6alpha-methylpregn-4-ene-3,20-dione <=> H2O + NAD+|NAD|Nicotinamideadenine dinucleotide|DPN|Diphosphopyridinenucleotide|Nadide| + Formaldehyde + Cortisol 21-acetate

16243. R6683
   NADPH + H+ + Prednisolone acetate <=> NADP+|NADP|Nicotinamideadenine dinucleotide phosphate|beta-Nicotinamideadenine dinucleotide phosphate|TPN|Triphosphopyridinenucleotide| + Cortisol 21-acetate

16244. R9701
   Oxygen + Cortisol 21-acetate <=> Hydrogen peroxide|H2O2|Oxydol| + Prednisolone acetate

16245. R9052
   H2O + Oxygen + N,N-Dimethyltryptamine <=> Hydrogen peroxide|H2O2|Oxydol| + Dimethylamine + Indole-3-acetaldehyde

16246. R9053
   H2O + Oxygen + N,N-Dimethyltryptamine <=> Hydrogen peroxide|H2O2|Oxydol| + Formaldehyde + N-Methyltryptamine

16247. R9055
   H2O + Oxygen + Gramine <=> Hydrogen peroxide|H2O2|Oxydol| + Dimethylamine + Indole-3-carboxaldehyde

16248. R9056
   H2O + Oxygen + N-Methylmescaline <=> Hydrogen peroxide|H2O2|Oxydol| + Formaldehyde + Mescaline

16249. R9058
   H2O + Oxygen + Galanthamine <=> Hydrogen peroxide|H2O2|Oxydol| + Formaldehyde + Norgalanthamine

16250. R9060
   H2O + Oxygen + Affinisine <=> Hydrogen peroxide|H2O2|Oxydol| + Formaldehyde + 10-Deoxysarpagine

16251. R9062
   H2O + Oxygen + Auricularine <=> Hydrogen peroxide|H2O2|Oxydol| + Formaldehyde + Borreverine

16252. R9063
   H2O + Oxygen + Calycanthidine <=> Hydrogen peroxide|H2O2|Oxydol| + Formaldehyde + (-)-Chimonanthine

16253. R9064
   H2O + Oxygen + Voacamine <=> Hydrogen peroxide|H2O2|Oxydol| + Formaldehyde + Gabunine

16254. R9067
   H2O + Oxygen + (+)-Cassythicine <=> Hydrogen peroxide|H2O2|Oxydol| + Formaldehyde + Actinodaphnine

16255. R9068
   H2O + Oxygen + Cularine <=> Hydrogen peroxide|H2O2|Oxydol| + Formaldehyde + Cularimine

16256. R9070
   H2O + Oxygen + Mucronine A <=> Hydrogen peroxide|H2O2|Oxydol| + Formaldehyde + Mucronine B

16257. R9071
   H2O + Oxygen + Arecaidine <=> Hydrogen peroxide|H2O2|Oxydol| + Formaldehyde + Guvacine

16258. R9073
   H2O + Oxygen + Methylconiine <=> Hydrogen peroxide|H2O2|Oxydol| + Formaldehyde + Coniine

16259. R9076
   H2O + Oxygen + N-Methylflindersine <=> Hydrogen peroxide|H2O2|Oxydol| + Formaldehyde + Flindersine

16260. R9077
   H2O + Oxygen + Caulophylline <=> Hydrogen peroxide|H2O2|Oxydol| + Formaldehyde + Cytisine

16261. R9080
   H2O + Oxygen + Convolamine <=> Hydrogen peroxide|H2O2|Oxydol| + Formaldehyde + Convolvine

16262. R9081
   H2O + Oxygen + N-(2,6-Dimethylphenyl)-4-[[(diethylamino)acetyl]amino]benzamide <=> Hydrogen peroxide|H2O2|Oxydol| + Acetaldehyde + MEGA

16263. R9082
   H2O + Oxygen + N,N-Diethylphenylacetamide <=> Hydrogen peroxide|H2O2|Oxydol| + Acetaldehyde + EPA

16264. R9083
   H2O + Oxygen + Tribenuron methyl <=> Hydrogen peroxide|H2O2|Oxydol| + Formaldehyde + Metsulfuron-methyl

16265. R9085
   H2O + Oxygen + 4-Methylaminobutanal <=> Hydrogen peroxide|H2O2|Oxydol| + Formaldehyde + 4-Aminobutyraldehyde

16266. R9087
   H2O + Oxygen + Spinosyn A <=> Hydrogen peroxide|H2O2|Oxydol| + Formaldehyde + Spinosyn B

16267. R9088
   H2O + Oxygen + 5-N-Methyloxaluric acid <=> Hydrogen peroxide|H2O2|Oxydol| + Formaldehyde + Oxalureate

16268. R9089
   H2O + Oxygen + Simazine <=> Hydrogen peroxide|H2O2|Oxydol| + Acetaldehyde + Deisopropylatrazine